Amino Acid Metabolism in an organism or community that the file does not name
Subsystem of SRR9205807.asm1 (Gibbons-Lab/2021_microbiome_course_data), a genome-scale metabolic model of an organism or community that the file does not name. It holds 30 reactions and 20 genes.
The model file names no subsystems; reactions are grouped by the subsystem or pathway that their identifiers have in BiGG, VMH, KEGG or MetaCyc, so a group may be only a fragment of its pathway.

1. 2-Acetolactate methylmutase
   (S)-2-Acetolactate → 2-Oxo-3-hydroxyisovalerate  (cytosol)
   Genes: k141_44_34

2. (R)-2,3-Dihydroxy-3-methylbutanoate:NADP+ oxidoreductase
   (R)-2,3-Dihydroxy-3-methylbutanoate + Nicotinamide adenine dinucleotide phosphate ⇌ 2-Oxo-3-hydroxyisovalerate + H+ + Nicotinamide adenine dinucleotide phosphate - reduced  (cytosol)
   Genes: k141_44_34

3. 2 methylbutanal dehydrogenase acid forming
   2 methylbutyraldehyde + H2O + Nicotinamide adenine dinucleotide ⇌ 2 methyl butanoic acid + 2 H+ + Nicotinamide adenine dinucleotide - reduced  (cytosol)

4. Acetolactate synthase, EC 2.2.1.6
   (S)-2-Acetolactate + Thiamine diphosphate ⇌ Hydroxy ethyl Thiamin diphosphate + Pyruvate  (cytosol)
   Genes: k141_44_32

5. O3-Acetyl-L-serine acetate-lyase (adding hydrogen sulfide)
   O-Acetyl-L-serine + Reduced thioredoxin + Thiosulfate → Acetate + L-Cysteine + Sulfite + Oxidized thioredoxin + H+  (cytosol)
   Genes: k141_2_111

6. L-alanine dehydrogenase, EC 1.4.1.1
   L-Alanine + H2O + Nicotinamide adenine dinucleotide → H+ + Nicotinamide adenine dinucleotide - reduced + Ammonium + Pyruvate  (cytosol)
   Genes: k141_58_228

7. Aspartate-semialdehyde dehydrogenase
   4-Phospho-L-aspartate + Nicotinamide adenine dinucleotide phosphate - reduced + H+ ⇌ L-Aspartate 4-semialdehyde + Nicotinamide adenine dinucleotide phosphate + Phosphate  (cytosol)
   Genes: k141_62_403

8. Carboxyspermidine dehydrogenase, EC 1.5.1.43
   L-Aspartate 4-semialdehyde + H+ + Nicotinamide adenine dinucleotide phosphate - reduced + Putrescine → Carboxyspermidine + H2O + Nicotinamide adenine dinucleotide phosphate  (cytosol)
   Genes: k141_27_8

9. Carboxynorspermidine decarboxylase, EC 4.1.1.96
   Carboxyspermidine + H+ → CO2 + Spermidine  (cytosol)
   Genes: k141_27_10

10. Carbamoyl-phosphate synthase (glutamine-hydrolysing)
   2 ATP + L-Glutamine + H2O + Bicarbonate → 2 ADP + Carbamoyl phosphate + L-Glutamate + 2 H+ + Phosphate  (cytosol)
   Genes: k141_11_10 and k141_11_11

11. Chorismate synthase
   5-O-(1-Carboxyvinyl)-3-phosphoshikimate → Chorismate + Phosphate  (cytosol)
   Genes: k141_9_17

12. Homocitrate synthase
   Acetyl-CoA + 2-Oxoglutarate + H2O + 2 H+ → Coenzyme A + 2 Hydroxybutane 1 2 4 tricarboxylate C7H7O7  (cytosol)
   Genes: k141_44_24

13. Homoserine kinase
   ATP + L-Homoserine → ADP + O-Phospho-L-homoserine + H+  (cytosol)
   Genes: k141_44_30

14. 3-isopropylmalate dehydrogenase
   3-Carboxy-2-hydroxy-4-methylpentanoate + Nicotinamide adenine dinucleotide → (2S)-2-isopropyl-3-oxosuccinate + H+ + Nicotinamide adenine dinucleotide - reduced  (cytosol)
   Genes: k141_44_28

15. (2S)-2-isopropyl-3-oxosuccinate decarboxylation (spontaneous)
   (2S)-2-isopropyl-3-oxosuccinate + H+ → 4-Methyl-2-oxopentanoate + CO2  (cytosol)

16. L-Aspartate 2-oxoglutarate aminotransferase
   L-Arogenate + Oxaloacetate ⇌ L-Aspartate + Prephenate + H+  (cytosol)
   Genes: k141_40_30

17. Argininosuccinate synthase, reversible
   L-Aspartate + ATP + L-Citrulline → AMP + N(omega)-(L-Arginino)succinate + Diphosphate + H+  (cytosol)
   Genes: k141_33_169

18. L-Histidinol NAD oxidoreductase
   L-Histidinol + Nicotinamide adenine dinucleotide → H+ + L-Histidinal + Nicotinamide adenine dinucleotide - reduced  (cytosol)
   Genes: k141_40_29

19. L-Histidinal NAD oxidoreductase
   H2O + L-Histidinal + Nicotinamide adenine dinucleotide → 2 H+ + L-Histidine + Nicotinamide adenine dinucleotide - reduced  (cytosol)
   Genes: k141_40_29

20. Ornithine cyclodeaminase
   Ornithine → Ammonium + L-Proline  (cytosol)
   Genes: k141_33_160

21. Phosphoribosyl-ATP pyrophosphatase
   H2O + 1-(5-Phosphoribosyl)-ATP → Diphosphate + 1-(5-Phosphoribosyl)-AMP + H+  (cytosol)
   Genes: k141_40_35

22. 2 oxobutanoyl coa phosphotransacetylation
   2-Methylbutanoyl-CoA + Phosphate → 2 methylbutanoyl p + Coenzyme A  (cytosol)

23. 2 methylbutanoyl p acyl kinase
   2 methylbutanoyl p + ADP → 2 methyl butanoic acid + ATP  (cytosol)
   Genes: k141_9_61

24. Isovaleryl coa phosphotransacetylation
   Isovaleryl-CoA + Phosphate → Coenzyme A + Isovaleryl phosphate  (cytosol)

25. Isovaleryl p acyl kinase
   ADP + Isovaleryl phosphate → 3 methylbutanoic acid + ATP  (cytosol)
   Genes: k141_9_61

26. Isobutyryl phosphotransacetylase
   Isobutyryl-CoA + Phosphate → Coenzyme A + Isobutyryl phosphate  (cytosol)

27. Isobutyryl p acyl kinase
   ADP + Isobutyryl phosphate → 2 methylpropanoic acid + ATP  (cytosol)
   Genes: k141_9_61

28. 2 methylpropanoic acid transport H symport
   2 methylpropanoic acid [cytosol] + H+ [cytosol] ⇌ 2 methylpropanoic acid [extracellular space] + H+ [extracellular space]

29. Phospho-threonine phosphatase
   H2O + L-Threonine O-3-phosphate ⇌ Phosphate + L-Threonine  (cytosol)

30. Shikimate kinase
   ATP + Shikimate → ADP + Shikimate 5-phosphate + H+  (cytosol)
   Genes: k141_40_174